Citric acid cycle in Enterobacter sp MGH 8
Subsystem of AGORA2 Enterobacter sp MGH 8, a genome-scale metabolic model of Enterobacter sp MGH 8, version 2.01. It holds 22 reactions and 27 genes.

1. aconitase (half-reaction A, Citrate hydro-lyase), EC 4.2.1.3
   Citrate <-> cis-Aconitate + H2O  (cytosol)
   Genes: L354_RS19350 or (L354_RS11755 and L354_RS11755)

2. aconitase (half-reaction B, Isocitrate hydro-lyase), EC 4.2.1.3
   cis-Aconitate + H2O <-> Isocitrate  (cytosol)
   Genes: L354_RS19350 or (L354_RS11755 and L354_RS11755)

3. Isocitrate lyase, EC 4.1.3.1
   Isocitrate -> glyoxylate + Succinate  (cytosol)
   Genes: L354_RS21680

4. succinate dehydrogenase, EC 1.3.5.2
   FAD + Succinate <-> FADH2 + Fumarate  (cytosol)
   Genes: L354_RS16840 or L354_RS16835 or (unknown gene and (L354_RS21060 or L354_RS16825) and (L354_RS16830 or L354_RS21055)) or L354_RS21070 or L354_RS10200 or L354_RS21065

5. fumarate reductase, EC 1.3.99.1
   Fumarate + Menaquinol 8 -> Menaquinone 8 + Succinate  (cytosol)
   Genes: (L354_RS16830 or L354_RS21055) or (L354_RS21065 and L354_RS16835 and L354_RS10200 and unknown gene and L354_RS16840 and L354_RS21070) or ((L354_RS21060 or L354_RS16825) and (L354_RS21055 or L354_RS16830))

6. Malate dehydrogenase (menaquinone 8 as acceptor), EC 1.1.5.4
   L-malate + Menaquinone 8 -> Menaquinol 8 + Oxaloacetate  (cytosol)
   Genes: L354_RS08970

7. Malate Dehydrogenase, EC 1.1.1.299, 1.1.1.37
   L-malate + NAD+ <-> H+ + NADH + Oxaloacetate  (cytosol)
   Genes: L354_RS04005

8. Oxaloacetate synthase, reversible, EC 2.3.3.1, 2.3.3.3, 4.1.3.7
   Citrate + CoA + H+ <-> Acetyl-CoA + H2O + Oxaloacetate  (cytosol)
   Genes: L354_RS16845

9. phosphoenolpyruvate carboxykinase, EC 4.1.1.49
   ATP + Oxaloacetate -> ADP + CO2 + Phosphoenolpyruvate  (cytosol)
   Genes: L354_RS03290

10. succinate dehydrogenase (irreversible), EC 1.3.5.2
   Ubiquinone-8 + Succinate -> Fumarate + Ubiquinol-8  (cytosol)
   Genes: (L354_RS21055 or L354_RS16830) or (unknown gene and L354_RS16840 and L354_RS21070 and L354_RS10200 and L354_RS21065 and L354_RS16835) or ((L354_RS21060 or L354_RS16825) and (L354_RS16830 or L354_RS21055))

11. fumarate reductase, EC 1.3.99.1
   2-Demethylmenaquinol 8 + Fumarate -> 2-Demethylmenaquinone 8 + Succinate  (cytosol)
   Genes: (L354_RS21055 or L354_RS16830) or (L354_RS10200 and L354_RS21065 and L354_RS16835 and L354_RS21070 and L354_RS16840 and unknown gene) or ((L354_RS16830 or L354_RS21055) and (L354_RS16825 or L354_RS21060))

12. succinyl-CoA synthetase (ADP-forming), EC 6.2.1.5
   ATP + CoA + Succinate <-> ADP + phosphate + Succinyl-CoA  (cytosol)
   Genes: L354_RS16805 and L354_RS16810

13. succinyl-CoA:enzyme N6-(dihydrolipoyl)lysine S-succinyltransferase, irreversible
   dihydrolipoamide + Succinyl-CoA -> S-Succinyldihydrolipoamide + CoA  (cytosol)
   Genes: L354_RS16815

14. 3-Carboxy-1-hydroxypropyl-ThPP:lipoamide, EC 1.2.4.2
   3-Carboxy-1-hydroxypropyl-ThPP + lipoamide <-> S-Succinyldihydrolipoamide + Thiamine diphosphate  (cytosol)
   Genes: L354_RS16820

15. 2-oxoglutarate dehydrogenase, EC 1.2.4.2
   2-Oxoglutarate + H+ + Thiamine diphosphate -> 3-Carboxy-1-hydroxypropyl-ThPP + CO2  (cytosol)
   Genes: L354_RS16820

16. fumarate reductase, EC 1.3.99.1
   Fumarate + Ubiquinol-8 -> Ubiquinone-8 + Succinate  (cytosol)

17. Fumarase, EC 4.2.1.2
   Fumarate + H2O <-> L-malate  (cytosol)
   Genes: L354_RS13875 or L354_RS10190 or L354_RS13870

18. (S)-Malate:FAD oxidoreductase, irreversible
   FAD + L-malate -> FADH2 + Oxaloacetate  (cytosol)
   Genes: L354_RS08970

19. Malate dehydrogenase (ubiquinone 8 as acceptor), EC 1.1.5.4
   L-malate + Ubiquinone-8 -> Oxaloacetate + Ubiquinol-8  (cytosol)
   Genes: L354_RS08970

20. malic enzyme (NAD), EC 1.1.1.38
   L-malate + NAD+ -> CO2 + NADH + Pyruvate  (cytosol)
   Genes: L354_RS12470

21. Citrate Lyase, EC 4.1.3.6
   Citrate -> Acetate + Oxaloacetate  (cytosol)
   Genes: L354_RS05415 or L354_RS05420 or L354_RS05410

22. succinate dehyrdogenase, EC 1.3.99.1
   FADH2 + Ubiquinone-8 <-> FAD + Ubiquinol-8  (cytosol)
   Genes: ((L354_RS21055 or L354_RS16830) and (L354_RS16825 or L354_RS21060)) or L354_RS16840 or L354_RS16835